EMBL GEMs Leminorella grimontii ATCC 33999 DSM 5078: Transport, Inner Membrane (part 2 of 2)
Organism: Leminorella grimontii ATCC 33999 DSM 5078
240 reactions and 160 genes.
The model file names no subsystems; reactions are grouped by the subsystem or pathway that their identifiers have in BiGG, VMH, KEGG or MetaCyc, so a group may be only a fragment of its pathway.

reaction | equation | compartment | EC | gene rule | PMID
HOMt2pp: L-homoserineserine efflux via proton symport | L-Homoserine [cytosol] + H+ [periplasm] → H+ [cytosol] + L-Homoserine [periplasm] | several | - | WP_027273557.1 or WP_027275205.1 | -
HPPPNt2rpp: 3-(3-hydroxyphenyl)propionate transport via proton symport, reversible (periplasm) | 3-(3-hydroxy-phenyl)propionate [periplasm] + H+ [periplasm] ⇌ 3-(3-hydroxy-phenyl)propionate [cytosol] + H+ [cytosol] | several | - | WP_051155765.1 | -
HXANt2pp: Hypoxanthine transport in via proton symport (periplasm) | H+ [periplasm] + Hypoxanthine [periplasm] → H+ [cytosol] + Hypoxanthine [cytosol] | several | - | WP_027275550.1 | -
ICITt_kt: ICITt kt | H+ [periplasm] + Isocitrate [periplasm] ⇌ H+ [cytosol] + Isocitrate [cytosol] | several | - | WP_027273809.1 or WP_027275277.1 | -
IDONt2rpp: L-idonate transport via proton symport, reversible (periplasm) | H+ [periplasm] + L-Idonate [periplasm] ⇌ H+ [cytosol] + L-Idonate [cytosol] | several | 3.6.3 | - | -
ILEt2rpp: L-isoleucine reversible transport via proton symport (periplasm) | H+ [periplasm] + L-Isoleucine [periplasm] ⇌ H+ [cytosol] + L-Isoleucine [cytosol] | several | - | WP_036024583.1 | -
INOSTt4pp: Na+/myo-inositol symporter (periplasm) | Myo-Inositol [periplasm] + Sodium [periplasm] → Myo-Inositol [cytosol] + Sodium [cytosol] | several | - | WP_027272904.1 | -
ISETACabcpp: Isethionate transport via ABC system (periplasm) | ATP [cytosol] + H2O [cytosol] + Isethionic acid [periplasm] → ADP [cytosol] + H+ [cytosol] + Isethionic acid [cytosol] + Phosphate [cytosol] | several | - | WP_027275033.1 and WP_027275034.1 and WP_027275035.1 | -
K2L4Aabcpp: KDO(2)-lipid IV A transport via ABC system (periplasm) | ATP [cytosol] + H2O [cytosol] + KDO(2)-lipid IV(A) [cytosol] → ADP [cytosol] + H+ [cytosol] + Phosphate [cytosol] + KDO(2)-lipid IV(A) [periplasm] | several | - | WP_027274520.1 or WP_027275208.1 | -
LALALGLUtpp: L-alanyl-L-glutamate transport in via proton symport (periplasm) | L-alanine-L-glutamate [periplasm] + H+ [periplasm] → L-alanine-L-glutamate [cytosol] + H+ [cytosol] | several | - | - | -
LCTSt3ipp: Lactose transport via proton aniport (periplasm) | Lactose [cytosol] + H+ [periplasm] → H+ [cytosol] + Lactose [periplasm] | several | - | WP_027275138.1 | -
LEUt2rpp: L-leucine reversible transport via proton symport (periplasm) | H+ [periplasm] + L-Leucine [periplasm] ⇌ H+ [cytosol] + L-Leucine [cytosol] | several | - | WP_036024583.1 | -
LIPOt2pp: Lipoate transport via proton symport (periplasm) | H+ [periplasm] + Lipoate [periplasm] → H+ [cytosol] + Lipoate [cytosol] | several | - | - | -
L_LACt2rpp: L-lactate reversible transport via proton symport (periplasm) | H+ [periplasm] + L-Lactate [periplasm] ⇌ H+ [cytosol] + L-Lactate [cytosol] | several | - | - | -
MALDt2_2pp: D-Malate transport via proton symport (2 H) (periplasm) | 2 H+ [periplasm] + D-Malate [periplasm] → 2 H+ [cytosol] + D-Malate [cytosol] | several | - | WP_027273594.1 | -
MALt2_2pp: Malate transport via proton symport (2 H) (periplasm) | 2 H+ [periplasm] + L-Malate [periplasm] → 2 H+ [cytosol] + L-Malate [cytosol] | several | - | WP_027273594.1 or WP_051155780.1 | -
MALt2_3pp: Malate transport via proton symport (3 H) (periplasm) | 3 H+ [periplasm] + L-Malate [periplasm] → 3 H+ [cytosol] + L-Malate [cytosol] | several | - | WP_027273631.1 or WP_027274401.1 or WP_027275070.1 or WP_027275485.1 | -
MELIBt3ipp: Melibiose transport in via antiport (periplasm) | Melibiose [cytosol] + H+ [periplasm] → H+ [cytosol] + Melibiose [periplasm] | several | - | WP_027275138.1 | -
MEOHtrpp: Methanol reversible transport via diffusion (periplasm) | Methanol [periplasm] ⇌ Methanol [cytosol] | several | - | none (spontaneous) | -
METabcpp: L-methionine transport via ABC system (periplasm) | ATP [cytosol] + H2O [cytosol] + L-Methionine [periplasm] → ADP [cytosol] + H+ [cytosol] + L-Methionine [cytosol] + Phosphate [cytosol] | several | - | (WP_027274950.1 and WP_027274951.1) or (WP_027274950.1 and WP_027274951.1 and WP_027274952.1) | -
METSOX1abcpp: L-methionine S-oxide transport via ABC system (periplasm) | ATP [cytosol] + H2O [cytosol] + L-Methionine Sulfoxide [periplasm] → ADP [cytosol] + H+ [cytosol] + L-Methionine Sulfoxide [cytosol] + Phosphate [cytosol] | several | - | - | -
MNLptspp: Mannitol transport via PEP:Pyr PTS (periplasm) | Phosphoenolpyruvate [cytosol] + D-Mannitol [periplasm] → D-Mannitol 1-phosphate [cytosol] + Pyruvate [cytosol] | several | - | WP_027273961.1 and WP_027273962.1 and WP_051155530.1 | -
MNt2pp: Manganese (Mn+2) transport in via proton symport (periplasm) | H+ [periplasm] + Mn2+ [periplasm] → H+ [cytosol] + Mn2+ [cytosol] | several | - | WP_036023567.1 | -
MSO3abcpp: Methanesulfonate transport via ABC system (periplasm) | ATP [cytosol] + H2O [cytosol] + Methanesulfonate [periplasm] → ADP [cytosol] + H+ [cytosol] + Methanesulfonate [cytosol] + Phosphate [cytosol] | several | - | WP_027275033.1 and WP_027275034.1 and WP_027275035.1 | -
N2trpp: Nitrogen exchange, diffusion (periplasm) | Nitrogen [periplasm] ⇌ Nitrogen [cytosol] | several | - | - | -
NACtpp: Nicotinic acid uptake (periplasm) | Nicotinate [periplasm] → Nicotinate [cytosol] | several | - | - | -
NMNt7pp: NMN transport via NMN glycohydrolase (periplasm) | H2O [cytosol] + NMN [periplasm] → H+ [cytosol] + Nicotinamide [cytosol] + Alpha-D-Ribose 5-phosphate [cytosol] | several | 3.2.2.14 | - | -
OAAt2_2pp: Oxaloacetate transport via proton symport 2 H  periplasm | 2 H+ [periplasm] + Oxaloacetate [periplasm] → 2 H+ [cytosol] + Oxaloacetate [cytosol] | several | - | WP_027273594.1 or WP_027275205.1 | -
OROTt2_2pp: Orotate transport via proton symport (2 H) (periplasm) | 2 H+ [periplasm] + Orotate [periplasm] → 2 H+ [cytosol] + Orotate [cytosol] | several | - | WP_027273594.1 | -
PA120abcpp: Phosphatidate transport via ABC system (n-C12:0, periplasm) | ATP [cytosol] + H2O [cytosol] + 1,2-didodecanoyl-sn-glycerol 3-phosphate [cytosol] → ADP [cytosol] + H+ [cytosol] + Phosphate [cytosol] + 1,2-didodecanoyl-sn-glycerol 3-phosphate [periplasm] | several | - | WP_027274520.1 or WP_027275208.1 | -
PA140abcpp: Phosphatidate transport via ABC system (n-C14:0, periplasm) | ATP [cytosol] + H2O [cytosol] + 1,2-ditetradecanoyl-sn-glycerol 3-phosphate [cytosol] → ADP [cytosol] + H+ [cytosol] + Phosphate [cytosol] + 1,2-ditetradecanoyl-sn-glycerol 3-phosphate [periplasm] | several | - | WP_027274520.1 or WP_027275208.1 | -
PA141abcpp: Phosphatidate transport via ABC system (n-C14:1, periplasm) | ATP [cytosol] + H2O [cytosol] + 1,2-ditetradec-7-enoyl-sn-glycerol 3-phosphate [cytosol] → ADP [cytosol] + H+ [cytosol] + Phosphate [cytosol] + 1,2-ditetradec-7-enoyl-sn-glycerol 3-phosphate [periplasm] | several | - | WP_027274520.1 or WP_027275208.1 | -
PA160abcpp: Phosphatidate transport via ABC system (n-C16:0, periplasm) | ATP [cytosol] + H2O [cytosol] + 1,2-dihexadecanoyl-sn-glycerol 3-phosphate [cytosol] → ADP [cytosol] + H+ [cytosol] + Phosphate [cytosol] + 1,2-dihexadecanoyl-sn-glycerol 3-phosphate [periplasm] | several | - | WP_027274520.1 or WP_027275208.1 | -
PA161abcpp: Phosphatidate transport via ABC system (n-C16:1, periplasm) | ATP [cytosol] + H2O [cytosol] + 1,2-dihexadec-9-enoyl-sn-glycerol 3-phosphate [cytosol] → ADP [cytosol] + H+ [cytosol] + Phosphate [cytosol] + 1,2-dihexadec-9-enoyl-sn-glycerol 3-phosphate [periplasm] | several | - | WP_027274520.1 or WP_027275208.1 | -
PA180abcpp: Phosphatidate transport via ABC system (n-C18:0, periplasm) | ATP [cytosol] + H2O [cytosol] + 1,2-dioctadecanoyl-sn-glycerol 3-phosphate [cytosol] → ADP [cytosol] + H+ [cytosol] + Phosphate [cytosol] + 1,2-dioctadecanoyl-sn-glycerol 3-phosphate [periplasm] | several | - | WP_027274520.1 or WP_027275208.1 | -
PA181abcpp: Phosphatidate transport via ABC system (n-C18:1, periplasm) | ATP [cytosol] + H2O [cytosol] + 1,2-dioctadec-11-enoyl-sn-glycerol 3-phosphate [cytosol] → ADP [cytosol] + H+ [cytosol] + Phosphate [cytosol] + 1,2-dioctadec-11-enoyl-sn-glycerol 3-phosphate [periplasm] | several | - | WP_027274520.1 or WP_027275208.1 | -
PACt3: Phenylacetic acid transport via sodium symport MSF | Sodium [periplasm] + Phenylacetic acid [periplasm] ⇌ Sodium [cytosol] + Phenylacetic acid [cytosol] | several | - | - | -
PE120abcpp: Phosphatidylethanolamine transport via ABC system (n-C12:0, periplasm) | ATP [cytosol] + H2O [cytosol] + Phosphatidylethanolamine (didodecanoyl, n-C12:0) [cytosol] → ADP [cytosol] + H+ [cytosol] + Phosphate [cytosol] + Phosphatidylethanolamine (didodecanoyl, n-C12:0) [periplasm] | several | - | WP_027274520.1 or WP_027275208.1 | -
PE140abcpp: Phosphatidylethanolamine transport via ABC system (n-C14:0, periplasm) | ATP [cytosol] + H2O [cytosol] + Phosphatidylethanolamine (ditetradecanoyl, n-C14:0) [cytosol] → ADP [cytosol] + H+ [cytosol] + Phosphate [cytosol] + Phosphatidylethanolamine (ditetradecanoyl, n-C14:0) [periplasm] | several | - | WP_027274520.1 or WP_027275208.1 | -
PE141abcpp: Phosphatidylethanolamine transport via ABC system (n-C14:1, periplasm) | ATP [cytosol] + H2O [cytosol] + Phosphatidylethanolamine (ditetradec-7-enoyl, n-C14:1) [cytosol] → ADP [cytosol] + H+ [cytosol] + Phosphate [cytosol] + Phosphatidylethanolamine (ditetradec-7-enoyl, n-C14:1) [periplasm] | several | - | WP_027274520.1 or WP_027275208.1 | -
PE160abcpp: Phosphatidylethanolamine transport via ABC system (n-C16:0, periplasm) | ATP [cytosol] + H2O [cytosol] + Phosphatidylethanolamine (dihexadecanoyl, n-C16:0) [cytosol] → ADP [cytosol] + H+ [cytosol] + Phosphate [cytosol] + Phosphatidylethanolamine (dihexadecanoyl, n-C16:0) [periplasm] | several | - | WP_027274520.1 or WP_027275208.1 | -
PE161abcpp: Phosphatidylethanolamine transport via ABC system (n-C16:1, periplasm) | ATP [cytosol] + H2O [cytosol] + Phosphatidylethanolamine (dihexadec-9enoyl, n-C16:1) [cytosol] → ADP [cytosol] + H+ [cytosol] + Phosphate [cytosol] + Phosphatidylethanolamine (dihexadec-9enoyl, n-C16:1) [periplasm] | several | - | WP_027274520.1 or WP_027275208.1 | -
PE180abcpp: Phosphatidylethanolamine transport via ABC system (n-C18:0, periplasm) | ATP [cytosol] + H2O [cytosol] + Phosphatidylethanolamine (dioctadecanoyl, n-C18:0) [cytosol] → ADP [cytosol] + H+ [cytosol] + Phosphate [cytosol] + Phosphatidylethanolamine (dioctadecanoyl, n-C18:0) [periplasm] | several | - | WP_027274520.1 or WP_027275208.1 | -
PE181abcpp: Phosphatidylethanolamine transport via ABC system (n-C18:1, periplasm) | ATP [cytosol] + H2O [cytosol] + Phosphatidylethanolamine (dioctadec-11-enoyl, n-C18:1) [cytosol] → ADP [cytosol] + H+ [cytosol] + Phosphate [cytosol] + Phosphatidylethanolamine (dioctadec-11-enoyl, n-C18:1) [periplasm] | several | - | WP_027274520.1 or WP_027275208.1 | -
PG120abcpp: Phosphatidylglycerol transport via ABC system (n-C12:0, periplasm) | ATP [cytosol] + H2O [cytosol] + Phosphatidylglycerol (didodecanoyl, n-C12:0) [cytosol] → ADP [cytosol] + H+ [cytosol] + Phosphate [cytosol] + Phosphatidylglycerol (didodecanoyl, n-C12:0) [periplasm] | several | - | WP_027274520.1 or WP_027275208.1 | -
PG140abcpp: Phosphatidylglycerol transport via ABC system (n-C14:0, periplasm) | ATP [cytosol] + H2O [cytosol] + Phosphatidylglycerol (ditetradecanoyl, n-C14:0) [cytosol] → ADP [cytosol] + H+ [cytosol] + Phosphate [cytosol] + Phosphatidylglycerol (ditetradecanoyl, n-C14:0) [periplasm] | several | - | WP_027274520.1 or WP_027275208.1 | -
PG141abcpp: Phosphatidylglycerol transport via ABC system (n-C14:1, periplasm) | ATP [cytosol] + H2O [cytosol] + Phosphatidylglycerol (ditetradec-7-enoyl, n-C14:1) [cytosol] → ADP [cytosol] + H+ [cytosol] + Phosphate [cytosol] + Phosphatidylglycerol (ditetradec-7-enoyl, n-C14:1) [periplasm] | several | - | WP_027274520.1 or WP_027275208.1 | -
PG160abcpp: Phosphatidylglycerol transport via ABC system (n-C16:0, periplasm) | ATP [cytosol] + H2O [cytosol] + Phosphatidylglycerol (dihexadecanoyl, n-C16:0) [cytosol] → ADP [cytosol] + H+ [cytosol] + Phosphate [cytosol] + Phosphatidylglycerol (dihexadecanoyl, n-C16:0) [periplasm] | several | - | WP_027274520.1 or WP_027275208.1 | -
PG161abcpp: Phosphatidylglycerol transport via ABC system (n-C16:1, periplasm) | ATP [cytosol] + H2O [cytosol] + Phosphatidylglycerol (dihexadec-9-enoyl, n-C16:1) [cytosol] → ADP [cytosol] + H+ [cytosol] + Phosphate [cytosol] + Phosphatidylglycerol (dihexadec-9-enoyl, n-C16:1) [periplasm] | several | - | WP_027274520.1 or WP_027275208.1 | -
PG180abcpp: Phosphatidylglycerol transport via ABC system (n-C18:0, periplasm) | ATP [cytosol] + H2O [cytosol] + Phosphatidylglycerol (dioctadecanoyl, n-C18:0) [cytosol] → ADP [cytosol] + H+ [cytosol] + Phosphate [cytosol] + Phosphatidylglycerol (dioctadecanoyl, n-C18:0) [periplasm] | several | - | WP_027274520.1 or WP_027275208.1 | -
PG181abcpp: Phosphatidylglycerol transport via ABC system (n-C18:1, periplasm) | ATP [cytosol] + H2O [cytosol] + Phosphatidylglycerol (dioctadec-11-enoyl, n-C18:1) [cytosol] → ADP [cytosol] + H+ [cytosol] + Phosphate [cytosol] + Phosphatidylglycerol (dioctadec-11-enoyl, n-C18:1) [periplasm] | several | - | WP_027274520.1 or WP_027275208.1 | -
PGP120abcpp: Phosphatidylglycerophosphate transport via ABC system (n-C12:0, periplasm) | ATP [cytosol] + H2O [cytosol] + Phosphatidylglycerophosphate (didodecanoyl, n-C12:0) [cytosol] → ADP [cytosol] + H+ [cytosol] + Phosphate [cytosol] + Phosphatidylglycerophosphate (didodecanoyl, n-C12:0) [periplasm] | several | - | WP_027274520.1 or WP_027275208.1 | -
PGP140abcpp: Phosphatidylglycerophosphate transport via ABC system (n-C14:0, periplasm) | ATP [cytosol] + H2O [cytosol] + Phosphatidylglycerophosphate (ditetradecanoyl, n-C14:0) [cytosol] → ADP [cytosol] + H+ [cytosol] + Phosphate [cytosol] + Phosphatidylglycerophosphate (ditetradecanoyl, n-C14:0) [periplasm] | several | - | WP_027274520.1 or WP_027275208.1 | -
PGP141abcpp: Phosphatidylglycerophosphate transport via ABC system (n-C14:1, periplasm) | ATP [cytosol] + H2O [cytosol] + Phosphatidylglycerophosphate (ditetradec-7-enoyl, n-C14:1) [cytosol] → ADP [cytosol] + H+ [cytosol] + Phosphate [cytosol] + Phosphatidylglycerophosphate (ditetradec-7-enoyl, n-C14:1) [periplasm] | several | - | WP_027274520.1 or WP_027275208.1 | -
PGP160abcpp: Phosphatidylglycerophosphate transport via ABC system (n-C16:0, periplasm) | ATP [cytosol] + H2O [cytosol] + Phosphatidylglycerophosphate (dihexadecanoyl, n-C16:0) [cytosol] → ADP [cytosol] + H+ [cytosol] + Phosphate [cytosol] + Phosphatidylglycerophosphate (dihexadecanoyl, n-C16:0) [periplasm] | several | - | WP_027274520.1 or WP_027275208.1 | -
PGP161abcpp: Phosphatidylglycerophosphate transport via ABC system (n-C16:1, periplasm) | ATP [cytosol] + H2O [cytosol] + Phosphatidylglycerophosphate (dihexadec-9-enoyl, n-C16:1) [cytosol] → ADP [cytosol] + H+ [cytosol] + Phosphate [cytosol] + Phosphatidylglycerophosphate (dihexadec-9-enoyl, n-C16:1) [periplasm] | several | - | WP_027274520.1 or WP_027275208.1 | -
PGP180abcpp: Phosphatidylglycerophosphate transport via ABC system (n-C18:0, periplasm) | ATP [cytosol] + H2O [cytosol] + Phosphatidylglycerophosphate (dioctadecanoyl, n-C18:0) [cytosol] → ADP [cytosol] + H+ [cytosol] + Phosphate [cytosol] + Phosphatidylglycerophosphate (dioctadecanoyl, n-C18:0) [periplasm] | several | - | WP_027274520.1 or WP_027275208.1 | -
PGP181abcpp: Phosphatidylglycerophosphate transport via ABC system (n-C18:1, periplasm) | ATP [cytosol] + H2O [cytosol] + Phosphatidylglycerophosphate (dioctadec-11-enoyl, n-C18:1) [cytosol] → ADP [cytosol] + H+ [cytosol] + Phosphate [cytosol] + Phosphatidylglycerophosphate (dioctadec-11-enoyl, n-C18:1) [periplasm] | several | - | WP_027274520.1 or WP_027275208.1 | -
PHEt2rpp: L-phenylalanine reversible transport via proton symport (periplasm) | H+ [periplasm] + L-Phenylalanine [periplasm] ⇌ H+ [cytosol] + L-Phenylalanine [cytosol] | several | - | WP_027272742.1 or WP_036023868.1 | -
PIt7ipp: Phosphate transport in via three Na+ symporter (periplasm) | 3 Sodium [periplasm] + Phosphate [periplasm] → 3 Sodium [cytosol] + Phosphate [cytosol] | several | - | WP_027274383.1 | -
PNTOt4pp: Pantothenate sodium symporter (periplasm) | Sodium [periplasm] + (R)-Pantothenate [periplasm] → Sodium [cytosol] + (R)-Pantothenate [cytosol] | several | - | WP_027274843.1 | -
PPALtpp: Propanal transport via channel (periplasm) | Propanal [cytosol] ⇌ Propanal [periplasm] | several | - | - | -
PPAt4pp: Na+/Propionate symporter (periplasm) | Sodium [periplasm] + Propionate (n-C3:0) [periplasm] → Sodium [cytosol] + Propionate (n-C3:0) [cytosol] | several | - | WP_027272921.1 | -
PPPNt2rpp: 3-phenylpropionate transport via proton symport, reversible (periplasm) | H+ [periplasm] + Phenylpropanoate [periplasm] ⇌ H+ [cytosol] + Phenylpropanoate [cytosol] | several | - | - | -
PROabcpp: L-proline transport via ABC system (periplasm) | ATP [cytosol] + H2O [cytosol] + L-Proline [periplasm] → ADP [cytosol] + H+ [cytosol] + Phosphate [cytosol] + L-Proline [cytosol] | several | - | (WP_027273197.1 and WP_027273200.1 and WP_081650725.1) or (WP_027273199.1 and WP_027273200.1 and WP_081650725.1) | -
PROt2rpp: L-proline reversible transport via proton symport (periplasm) | H+ [periplasm] + L-Proline [periplasm] ⇌ H+ [cytosol] + L-Proline [cytosol] | several | - | WP_027274753.1 or WP_027275931.1 | -
PROGLYabcpp: L-Prolinylglycine (Pro-Gly) transport via ABC system (periplasm) | ATP [cytosol] + H2O [cytosol] + L-Prolinylglycine [periplasm] → ADP [cytosol] + H+ [cytosol] + Phosphate [cytosol] + L-Prolinylglycine [cytosol] | several | - | WP_027273229.1 and WP_027273230.1 and WP_027273231.1 and WP_027274205.1 and WP_036023103.1 | -
PROt4pp: Na+/Proline-L symporter (periplasm) | Sodium [periplasm] + L-Proline [periplasm] → Sodium [cytosol] + L-Proline [cytosol] | several | - | WP_027272921.1 | -
PTRCabcpp: Putrescine transport via ABC system (periplasm) | ATP [cytosol] + H2O [cytosol] + Putrescine [periplasm] → ADP [cytosol] + H+ [cytosol] + Phosphate [cytosol] + Putrescine [cytosol] | several | 3.6.3.31 | WP_027275114.1 or (WP_027273047.1 and WP_027273048.1 and WP_027273049.1 and WP_027273050.1) | -
PTRCt2pp: Putrescine transport in via proton symport | H+ [periplasm] + Putrescine [periplasm] → H+ [cytosol] + Putrescine [cytosol] | several | - | WP_081650707.1 | -
PYDAMtpp: Pyridoxamine import | Pyridoxamine [periplasm] → Pyridoxamine [cytosol] | several | - | - | -
PYDXNtpp: Pyridoxine import | Pyridoxine [periplasm] → Pyridoxine [cytosol] | several | - | - | -
RIBabcpp: D-ribose transport via ABC system (periplasm) | ATP [cytosol] + H2O [cytosol] + D-Ribose [periplasm] → ADP [cytosol] + H+ [cytosol] + Phosphate [cytosol] + D-Ribose [cytosol] | several | 3.6.3.17 | (WP_027274669.1 and WP_027274670.1 and WP_027274671.1 and WP_027274672.1) or (WP_027275509.1 and WP_027275510.1 and WP_027275511.1 and WP_027275512.1) | -
SALCHS4abcpp: Salmochelin S4 transport via ABC system periplasm | ATP [cytosol] + H2O [cytosol] + Salmochelin-S4 [cytosol] → ADP [cytosol] + H+ [cytosol] + Phosphate [cytosol] + Salmochelin-S4 [periplasm] | several | - | WP_027274606.1 | -
SALCptspp: Salicin transport via PEPPyr  periplasm | Phosphoenolpyruvate [cytosol] + Salicin [periplasm] → Pyruvate [cytosol] + Salicin 6-phosphate [cytosol] | several | - | - | -
SERt2rpp: L-serine reversible transport via proton symport (periplasm) | H+ [periplasm] + L-Serine [periplasm] ⇌ H+ [cytosol] + L-Serine [cytosol] | several | - | WP_027274311.1 | -
SERt4pp: L-serine via sodium symport (periplasm) | Sodium [periplasm] + L-Serine [periplasm] → Sodium [cytosol] + L-Serine [cytosol] | several | - | WP_027275435.1 | -
SKMt2pp: Shikimate transport in via proton symport (periplasm) | H+ [periplasm] + Shikimate [periplasm] → H+ [cytosol] + Shikimate [cytosol] | several | - | WP_027274380.1 or WP_027275490.1 or WP_051155641.1 | -
SULFACabcpp: Sulfoacetate transport via ABC system (periplasm) | ATP [cytosol] + H2O [cytosol] + Sulfoacetate [periplasm] → ADP [cytosol] + H+ [cytosol] + Phosphate [cytosol] + Sulfoacetate [cytosol] | several | - | WP_027275033.1 and WP_027275034.1 and WP_027275035.1 | -
TARTt2_3pp: D-tartrate transport via proton symport (3 H) (periplasm) | 3 H+ [periplasm] + D-tartrate [periplasm] → 3 H+ [cytosol] + D-tartrate [cytosol] | several | - | WP_027273631.1 | -
TAURabcpp: Taurine transport via ABC system (periplasm) | ATP [cytosol] + H2O [cytosol] + Taurine [periplasm] → ADP [cytosol] + H+ [cytosol] + Phosphate [cytosol] + Taurine [cytosol] | several | 3.6.3.36 | WP_027275033.1 and WP_027275034.1 and WP_027275035.1 | -
THMabcpp: Thiamine transport via ABC system (periplasm) | ATP [cytosol] + H2O [cytosol] + Thiamin [periplasm] → ADP [cytosol] + H+ [cytosol] + Phosphate [cytosol] + Thiamin [cytosol] | several | - | WP_027274709.1 and WP_027274710.1 and WP_036023885.1 | -
TRPt2rpp: L-tryptophan reversible transport via proton symport (periplasm) | H+ [periplasm] + L-Tryptophan [periplasm] ⇌ H+ [cytosol] + L-Tryptophan [cytosol] | several | - | WP_027272742.1 or WP_027274449.1 or WP_036023868.1 or WP_036024579.1 | -
TYRt2rpp: L-tyrosine reversible transport via proton symport (periplasm) | H+ [periplasm] + L-Tyrosine [periplasm] ⇌ H+ [cytosol] + L-Tyrosine [cytosol] | several | - | WP_027272742.1 or WP_027274396.1 or WP_036023868.1 | -
UHBZ1t_pp: UHBZ1t LPAREN pp RPAREN | H+ [periplasm] + 4-Hydroxybenzoate [periplasm] ⇌ 4-Hydroxybenzoate [cytosol] + H+ [cytosol] | several | - | WP_027273586.1 | -
UREAtpp: Urea transport via facilitate diffusion (periplasm) | Urea [periplasm] ⇌ Urea [cytosol] | several | - | WP_027273662.1 | -
VALt2rpp: L-valine reversible transport via proton symport (periplasm) | H+ [periplasm] + L-Valine [periplasm] ⇌ H+ [cytosol] + L-Valine [cytosol] | several | - | WP_036024583.1 | -
XANt2pp: Xanthine transport in via proton symport (periplasm) | H+ [periplasm] + Xanthine [periplasm] → H+ [cytosol] + Xanthine [cytosol] | several | - | WP_036023393.1 | -
XYLabcpp: D-xylose transport via ABC system (periplasm) | ATP [cytosol] + H2O [cytosol] + D-Xylose [periplasm] → ADP [cytosol] + H+ [cytosol] + Phosphate [cytosol] + D-Xylose [cytosol] | several | - | WP_027275093.1 and WP_027275094.1 and WP_051155757.1 | -
XYLUt2pp: L-xylulose transport in via proton symport (periplasm) | H+ [periplasm] + L-Xylulose [periplasm] → H+ [cytosol] + L-Xylulose [cytosol] | several | - | (WP_027273304.1 and WP_036023121.1 and WP_051155548.1) or (WP_027274932.1 and WP_036023121.1 and WP_051155548.1) | -
ARBabcpp: L-arabinose transport via ABC system (periplasm) | ATP [cytosol] + H2O [cytosol] + L-Arabinose [periplasm] → ADP [cytosol] + L-Arabinose [cytosol] + H+ [cytosol] + Phosphate [cytosol] | several | 3.6.3.17 | WP_027275985.1 and WP_027275986.1 and WP_027275987.1 | -
ARBt3ipp: L-arabinose transport via proton antiport (periplasm) | L-Arabinose [cytosol] + H+ [periplasm] → H+ [cytosol] + L-Arabinose [periplasm] | several | - | WP_027275138.1 | -
ARGabcpp: L-arginine transport via ABC system (periplasm) | ATP [cytosol] + H2O [cytosol] + L-Arginine [periplasm] → ADP [cytosol] + L-Arginine [cytosol] + H+ [cytosol] + Phosphate [cytosol] | several | 3.6.3.21 | (WP_027275157.1 and WP_027275159.1) or (WP_027272978.1 and WP_027272979.1 and WP_027272980.1 and WP_027272981.1) or (WP_027272978.1 and WP_027272979.1 and WP_027272980.1 and WP_027272981.1 and WP_027273352.1) | -
ARGAGMt7pp: Arginine/agmatine antiport (periplasm) | Agmatine [cytosol] + L-Arginine [periplasm] ⇌ L-Arginine [cytosol] + Agmatine [periplasm] | several | - | WP_027274993.1 | -
ARGt3pp: L-arginine transport out via proton antiport (cytoplasm to periplasm) | L-Arginine [cytosol] + H+ [periplasm] → H+ [cytosol] + L-Arginine [periplasm] | several | - | WP_051155802.1 | -
CRNDt2rpp: D-carnitine outward transport (H+ antiport) | D-Carnitine [periplasm] + H+ [periplasm] ⇌ D-Carnitine [cytosol] + H+ [cytosol] | several | - | WP_027274753.1 | -
CRNt8pp: L-carnitine/D-carnitine antiporter (periplasm) | D-Carnitine [cytosol] + L-Carnitine [periplasm] → L-Carnitine [cytosol] + D-Carnitine [periplasm] | several | - | WP_027274600.1 | -
DARBabcpp: D-arabinose transport via ABC system (periplasm) | ATP [cytosol] + H2O [cytosol] + D Arabinose [periplasm] → ADP [cytosol] + H+ [cytosol] + Phosphate [cytosol] + D Arabinose [cytosol] | several | - | (WP_027273526.1 and WP_027275985.1 and WP_027275987.1) or (WP_027275985.1 and WP_027275986.1 and WP_027275987.1) | -
DARBt3ipp: D-arabinose transport via proton antiport (periplasm) | H+ [periplasm] + D Arabinose [cytosol] → H+ [cytosol] + D Arabinose [periplasm] | several | - | WP_027274697.1 or WP_027275138.1 | -
DARBt2rpp: D-arabinose transport via proton symport (periplasm) | H+ [periplasm] + D Arabinose [periplasm] → H+ [cytosol] + D Arabinose [cytosol] | several | - | WP_027274144.1 | -
FORt2pp: Formate transport via proton symport (uptake only, periplasm) | Formate [periplasm] + H+ [periplasm] → Formate [cytosol] + H+ [cytosol] | several | - | WP_027274510.1 | -
FORtppi: Formate transport via diffusion (cytoplasm to periplasm) | Formate [cytosol] → Formate [periplasm] | several | - | WP_027274510.1 | -
GTHRDabc2pp: Glutathione export via ABC system (cytoplasm to periplasm) | ATP [cytosol] + Reduced glutathione [cytosol] + H2O [cytosol] → ADP [cytosol] + H+ [cytosol] + Phosphate [cytosol] + Reduced glutathione [periplasm] | several | - | WP_051155770.1 or (WP_027274494.1 and WP_027274495.1) | -
GTHRDabcpp: Reduced glutathione via ABC system (periplasm) | ATP [cytosol] + H2O [cytosol] + Reduced glutathione [periplasm] → ADP [cytosol] + Reduced glutathione [cytosol] + H+ [cytosol] + Phosphate [cytosol] | several | - | WP_027273936.1 and WP_027273937.1 and WP_027273938.1 and WP_027273939.1 | -
INDOLEt2pp: Indole transport via proton symport, irreversible (periplasm) | H+ [cytosol] + Indole [cytosol] → H+ [periplasm] + Indole [periplasm] | several | - | WP_027275220.1 or (WP_027275219.1 and WP_036023118.1) or (WP_027273297.1 and WP_036023118.1 and WP_071783383.1) or (WP_027275219.1 and WP_036023118.1 and WP_071783383.1) | -
INDOLEt2rpp: Indole transport via proton symport, reversible (periplasm) | H+ [periplasm] + Indole [periplasm] ⇌ H+ [cytosol] + Indole [cytosol] | several | - | WP_036024579.1 | -
LYSabcpp: L-lysine transport via ABC system (periplasm) | ATP [cytosol] + H2O [cytosol] + L-Lysine [periplasm] → ADP [cytosol] + H+ [cytosol] + L-Lysine [cytosol] + Phosphate [cytosol] | several | 3.6.3.21 | WP_027275157.1 and WP_027275159.1 | -
LYSt3pp: L-lysine transport out via proton antiport (cytoplasm to periplasm) | L-Lysine [cytosol] + H+ [periplasm] → H+ [cytosol] + L-Lysine [periplasm] | several | - | WP_027275927.1 or WP_051155802.1 | -
LYSt2pp: L-lysine transport in via proton symport (periplasm) | H+ [periplasm] + L-Lysine [periplasm] → H+ [cytosol] + L-Lysine [cytosol] | several | - | WP_027274455.1 | -
SPMDabcpp: Spermidine transport via ABC system (periplasm) | ATP [cytosol] + H2O [cytosol] + Spermidine [periplasm] → ADP [cytosol] + H+ [cytosol] + Phosphate [cytosol] + Spermidine [cytosol] | several | 3.6.3.31 | WP_027273047.1 and WP_027273048.1 and WP_027273049.1 and WP_027273050.1 | -
SPMDt3pp: Spermidine transport out via proton antiport (periplasm) | Spermidine [cytosol] + H+ [periplasm] → H+ [cytosol] + Spermidine [periplasm] | several | - | WP_027273337.1 and WP_027273338.1 | -
THRt2pp: L-threonine efflux transport via proton antiport (periplasm) | L-Threonine [cytosol] + H+ [periplasm] → H+ [cytosol] + L-Threonine [periplasm] | several | - | WP_027275205.1 or WP_027275452.1 | -
THRt4pp: L-threonine  via sodium symport (periplasm) | Sodium [periplasm] + L-Threonine [periplasm] → Sodium [cytosol] + L-Threonine [cytosol] | several | - | WP_027275435.1 | -